cinnamate and 3-hydroxycinnamate degradation to 2-hydroxypentadienoate in an organism or community that the file does not name
Subsystem of GCA_000742135.1 (dienerlab/2026_strain_course), a genome-scale metabolic model of an organism or community that the file does not name. It holds 6 reactions and 3 genes.

1. 3-(3-hydroxyphenyl)propanoate,NADH:oxygen oxidoreductase (2-hydroxylating), EC 1.14.13.127
   H+ + O2 + NADH + Dihydro-3-coumaric acid -> H2O + NAD + 2,3-Dihydroxyphenylpropanoate  (cytosol)
   Genes: KN046818_1_2501

2. 2,3-dihydroxypheylpropionate 1,2-dioxygenase, EC 1.13.11.16
   O2 + 2,3-Dihydroxyphenylpropanoate -> H+ + 2-Hydroxy-6-oxonona-2,4-diene-1,9-dioate  (cytosol)
   Genes: KN046818_1_2500

3. 2-Hydroxy-6-oxonona-2,4-diene-1,9-dioate succinylhydrolase, EC 3.7.1.14
   H2O + 2-Hydroxy-6-oxonona-2,4-diene-1,9-dioate -> H+ + Succinate + Oxopent-4-enoate  (cytosol)
   Genes: KN046818_1_2499

4. (2E)-3-(3-hydroxyphenyl)prop-2-enoate,NADH:oxygen oxidoreductase (2-hydroxylating), EC 1.14.13.127
   H+ + O2 + NADH + 3-Coumaric acid -> H2O + NAD + 2,3-dihydroxicinnamic acid  (cytosol)
   Genes: KN046818_1_2501

5. 2,3-dihydroxycinnamate 1,2-dioxygenase, EC 1.13.11.16
   O2 + 2,3-dihydroxicinnamic acid -> H+ + 2-Hydroxy-6-ketononatrienedioate  (cytosol)
   Genes: KN046818_1_2500

6. 2-hydroxy-6-ketononotrienedioate hydrolase, EC 3.7.1.14
   H2O + 2-Hydroxy-6-ketononatrienedioate -> H+ + Fumarate + Oxopent-4-enoate  (cytosol)
   Genes: KN046818_1_2499